Transport in Enterococcus faecalis 62
Subsystem of 936153.3 (emmamglass/PATHGENN), a genome-scale metabolic model of Enterococcus faecalis 62. It holds 35 reactions.
The model file names no subsystems; reactions are grouped by the subsystem or pathway that their identifiers have in BiGG, VMH, KEGG or MetaCyc, so a group may be only a fragment of its pathway.

1. cytosine transport via diffusion (extracellular to periplasm)
   Cytosine [extracellular] -> Cytosine [cytosol]

2. manganese transport in via permease (no H+)
   Mn2+ [extracellular] -> Mn2+ [cytosol]

3. TRANS-RXN0-240.cp
   BIOT [extracellular] -> BIOT [cytosol]

4. L-cysteine transport via diffusion (extracellular to periplasm)
   L-Cysteine [extracellular] -> L-Cysteine [cytosol]

5. Trans-Rxnbwi-115362.Ce.Maizeexp.Val_Val
   L-Valine [extracellular] -> L-Valine [cytosol]

6. Folate Transport (Plasma Membrane)
   Folate [extracellular] -> Folate [cytosol]

7. magnesium transport in/out via permease (no H+), EC 1.A.35.-.-
   Mg [extracellular] -> Mg [cytosol]

8. Trans-Rxnavi-26433.Ce.Brachyexp.2-Deoxyribose_2-Deoxyribose
   Thyminose [extracellular] -> Thyminose [cytosol]

9. Riboflavin permease
   Riboflavin [extracellular] -> Riboflavin [cytosol]

10. Nicotinamide Transport
   Nicotinamide [extracellular] -> Nicotinamide [cytosol]

11. Hypoxanthine transport (periplasm)
   HYXN [extracellular] -> HYXN [cytosol]

12. L-histidine transport via diffusion (extracellular to periplasm)
   L-Histidine [extracellular] -> L-Histidine [cytosol]

13. L-lysine transport via diffusion (extracellular to periplasm)
   L-Lysine [extracellular] -> L-Lysine [cytosol]

14. L-arginine transport via diffusion (extracellular to periplasm)
   L-Arginine [extracellular] -> L-Arginine [cytosol]

15. phosphate transport via diffusion (extracellular to periplasm)
   Phosphate [extracellular] -> Phosphate [cytosol]

16. Potassium uptake, EC 1.A.1.-.-
   K+ [extracellular] -> K+ [cytosol]

17. calcium (Ca+2) transport via diffusion (extracellular to periplasm)
   Ca2+ [extracellular] -> Ca2+ [cytosol]

18. L-leucine transport via diffusion (extracellular to periplasm)
   L-Leucine [extracellular] -> L-Leucine [cytosol]

19. tryptophan uptake
   L-Tryptophan [extracellular] -> L-Tryptophan [cytosol]

20. Pyridoxine active transporter
   H2O [cytosol] + ATP [cytosol] + Pyridoxol [extracellular] -> ADP [cytosol] + Phosphate [cytosol] + H+ [cytosol] + Pyridoxol [cytosol]

21. L-tyrosine transport via diffusion (extracellular to periplasm)
   L-Tyrosine [extracellular] -> L-Tyrosine [cytosol]

22. L-isoleucine transport via diffusion (extracellular to periplasm)
   L-Isoleucine [extracellular] -> L-Isoleucine [cytosol]

23. chloride (Cl-1) transport via diffusion (extracellular to periplasm)
   Cl- [extracellular] -> Cl- [cytosol]

24. -
   L-Proline [extracellular] + L-Glutamate [extracellular] -> L-Glutamate [cytosol] + L-Proline [cytosol]

25. L-Leucine Transport In Via Sodium Symport
   L-Leucine [extracellular] + Na+ [extracellular] -> L-Leucine [cytosol] + Na+ [cytosol]

26. L-methionine transport via diffusion (extracellular to periplasm)
   L-Methionine [extracellular] -> L-Methionine [cytosol]

27. cobalt (Co+2) transport via diffusion (extracellular to periplasm)
   Co2+ [extracellular] -> Co2+ [cytosol]

28. L-glutamine transport via diffusion (extracellular to periplasm)
   L-Glutamine [extracellular] -> L-Glutamine [cytosol]

29. L-serine via sodium symport (periplasm)
   L-Serine [extracellular] + Na+ [extracellular] -> L-Serine [cytosol] + Na+ [cytosol]

30. glucose transport via diffusion (extracellular to periplasm)
   D-Glucose [extracellular] -> D-Glucose [cytosol]

31. L-threonine transport via diffusion (extracellular to periplasm)
   L-Threonine [extracellular] -> L-Threonine [cytosol]

32. Alanine-Sodium Symporter
   L-Alanine [extracellular] + Na+ [extracellular] -> L-Alanine [cytosol] + Na+ [cytosol]

33. Trans-Rxnbwi-115362.Ce.Maizeexp.Gly_Gly
   Glycine [extracellular] -> Glycine [cytosol]

34. Trans-Rxnbwi-115362.Ce.Maizeexp.Asn_Asn
   L-Asparagine [extracellular] -> L-Asparagine [cytosol]

35. L-phenylalanine transport via diffusion (extracellular to periplasm)
   L-Phenylalanine [extracellular] -> L-Phenylalanine [cytosol]